Terpenoid backbone biosynthesis in an organism or community that the file does not name
Subsystem of lane821s003037_bin.1.p (franciscozorrilla/soil_auxo), a genome-scale metabolic model of an organism or community that the file does not name. It holds 3 reactions.
The model file names no subsystems; reactions are grouped by the subsystem or pathway that their identifiers have in BiGG, VMH, KEGG or MetaCyc, so a group may be only a fragment of its pathway.

- Geranylgeranyl diphosphate + Isopentenyl diphosphate => All trans Pentaprenyl diphosphate + Diphosphate in the cytosol. Geranylgeranyltranstransferase (EC 2.5.1.81), no gene assigned.
- Isopentenyl diphosphate + All trans Pentaprenyl diphosphate => All trans Hexaprenyl diphosphate + Diphosphate in the cytosol. Trans pentaprenyltranstransferase (EC 2.5.1.-), no gene assigned.
- Hydroxymethylglutaryl CoA => Acetoacetate + Acetyl-CoA in the cytosol. Hydroxymethylglutaryl-CoA lyase (EC 4.1.3.4), no gene assigned.